Glycine, serine and threonine metabolism in Pelagerythrobacter marensis
Subsystem of KBase model GCF_001028625.1, a genome-scale metabolic model of Pelagerythrobacter marensis. It holds 22 reactions and 23 genes.
The model file names no subsystems; reactions are grouped by the subsystem or pathway that their identifiers have in BiGG, VMH, KEGG or MetaCyc, so a group may be only a fragment of its pathway.

- ATP + L-Aspartate <=> ADP + 4-Phospho-L-aspartate in the cytosol. ATP:L-aspartate 4-phosphotransferase (EC 2.7.2.4), encoded by AM2010_RS09915. KEGG R00480.
- NADPH + H+ + 4-Phospho-L-aspartate => NADP + Phosphate + L-Aspartate4-semialdehyde in the cytosol. L-Aspartate-4-semialdehyde:NADP+ oxidoreductase (phosphorylating) (EC 1.2.1.11), encoded by AM2010_RS03225. KEGG R02291.
- NAD + L-Homoserine <=> NADH + H+ + L-Aspartate4-semialdehyde in the cytosol. L-Homoserine:NAD+ oxidoreductase (EC 1.1.1.3), encoded by AM2010_RS10590. KEGG R01773.
- NADP + L-Homoserine <=> NADPH + H+ + L-Aspartate4-semialdehyde in the cytosol. L-Homoserine:NADP+ oxidoreductase (EC 1.1.1.3), encoded by AM2010_RS10590. KEGG R01775.
- NADP + Glycerate <=> NADPH + H+ + Hydroxypyruvate in the cytosol. D-Glycerate:NADP+ 2-oxidoreductase (EC 1.1.1.79, 1.1.1.81), encoded by AM2010_RS06645. KEGG R01392.
- NAD + Glycerate <=> NADH + H+ + Hydroxypyruvate in the cytosol. D-Glycerate:NAD+ 2-oxidoreductase (EC 1.1.1.26, 1.1.1.29, 1.1.1.81), encoded by AM2010_RS06645. KEGG R01388.
- ATP + L-Homoserine <=> ADP + H+ + O-Phospho-L-homoserine in the cytosol. ATP:L-homoserine O-phosphotransferase (EC 2.7.1.39), encoded by AM2010_RS01950. KEGG R01771.
- H2O + O-Phospho-L-homoserine => Phosphate + L-Threonine in the cytosol. O-phospho-L-homoserine phosphate-lyase (adding water;L-threonine-forming) (EC 4.2.3.1, 4.2.99.2), encoded by AM2010_RS06940. KEGG R01466.
- L-Threonine => NH3 + 2-Oxobutyrate in the cytosol. L-threonine ammonia-lyase (2-oxobutanoate-forming) (EC 4.3.1.19), encoded by AM2010_RS02015. KEGG R00996.
- NAD + L-Threonine <=> NADH + H+ + L-2-Amino-acetoacetate in the cytosol. L-Threonine:NAD+ oxidoreductase (EC 1.1.1.103), encoded by AM2010_RS12245. KEGG R01465.
- L-Threonine <=> Glycine + Acetaldehyde in the cytosol. L-threonine acetaldehyde-lyase (glycine-forming) (EC 4.1.2.5), encoded by AM2010_RS10750. KEGG R00751.
- H2O + Glycine + 5-10-Methylenetetrahydrofolate <=> L-Serine + Tetrahydrofolate in the cytosol. 5,10-Methylenetetrahydrofolate:glycine hydroxymethyltransferase (EC 2.1.2.1), encoded by AM2010_RS04175. KEGG R00945.
- L-Serine => NH3 + Pyruvate in the cytosol. L-serine ammonia-lyase (EC 4.2.1.13, 4.3.1.17, 4.3.1.19), encoded by AM2010_RS12585. KEGG R00220.
- L-Serine + Indoleglycerol phosphate => H2O + L-Tryptophan + Glyceraldehyde3-phosphate in the cytosol. L-serine hydro-lyase [adding 1-C-(indol-3-yl)glycerol 3-phosphate; L-tryptophan and glyceraldehyde-3-phosphate-forming] (EC 4.2.1.20), encoded by AM2010_RS06105 and AM2010_RS06100. KEGG R02722.
- Tetrahydrofolate + S-Aminomethyldihydrolipoylprotein => NH3 + 5-10-Methylenetetrahydrofolate + Dihydrolipolprotein in the cytosol. S-aminomethyldihydrolipoylprotein:(6S)-tetrahydrofolate aminomethyltransferase (ammonia-forming) (EC 2.1.2.10), encoded by AM2010_RS12850 and AM2010_RS12855. KEGG R04125.
- NAD + Dihydrolipolprotein <=> NADH + H+ + Lipoylprotein in the cytosol. dihydrolipoylprotein:NAD+ oxidoreductase (EC 1.8.1.4), encoded by AM2010_RS12855 or (AM2010_RS12860 and AM2010_RS12865 and AM2010_RS12855). KEGG R03815.
- Glycine + H+ + Lipoylprotein => CO2 + S-Aminomethyldihydrolipoylprotein in the cytosol. glycine:lipoylprotein oxidoreductase (decarboxylating and acceptor-aminomethylating) (EC 1.4.4.2), encoded by AM2010_RS12865 or AM2010_RS12860. KEGG R03425.
- Glycine + H+ + Succinyl-CoA => CoA + CO2 + 5-Aminolevulinate in the cytosol. Succinyl-CoA:glycine C-succinyl-transferase(decarboxylating) (EC 2.3.1.37), encoded by AM2010_RS05175. KEGG R00830.
- H2O + phosphoserine => Phosphate + L-Serine in the cytosol. O-phospho-L-serine phosphohydrolase (EC 3.1.3.3), encoded by AM2010_RS04070. KEGG R00582.
- NAD + 3-Phosphoglycerate <=> NADH + H+ + 3-Phosphonooxypyruvate in the cytosol. 3-Phospho-D-glycerate:NAD+ 2-oxidoreductase (EC 1.1.1.95), encoded by AM2010_RS07515 and AM2010_RS06330. KEGG R01513.
- 2-Oxoglutarate + phosphoserine <=> L-Glutamate + 3-Phosphonooxypyruvate in the cytosol. 3-Phosphoserine:2-oxoglutarate aminotransferase (EC 2.6.1.52), encoded by AM2010_RS06335. KEGG R04173.
- NAD + Choline <=> NADH + H+ + Betaine aldehyde in the cytosol. choline dehydrogenase (EC 1.1.1.1), encoded by AM2010_RS10505. KEGG R08557.

Genes: AM2010_RS12585, AM2010_RS12855, AM2010_RS12860, AM2010_RS12865, AM2010_RS09915, AM2010_RS04175, AM2010_RS10590, AM2010_RS03225, AM2010_RS02015, AM2010_RS06645, AM2010_RS01950, AM2010_RS04070, AM2010_RS06940, AM2010_RS05175, AM2010_RS07515, AM2010_RS06330, AM2010_RS12850, AM2010_RS12245, AM2010_RS10750, AM2010_RS10505, AM2010_RS06105, AM2010_RS06100, AM2010_RS06335